CL_bin_17_pep (JianfengLiu1/Biohydrogen_GEMs_iMeta): Histidine metabolism
Organism: an organism or community that the file does not name
8 reactions and 1 gene.
The model file names no subsystems; reactions are grouped by the subsystem or pathway that their identifiers have in BiGG, VMH, KEGG or MetaCyc, so a group may be only a fragment of its pathway.

1. Allantoate amidinohydrolase  reversible, EC 3.5.3.4
   Allantoate + H2O ⇌ (-)-Ureidoglycolate + Urea  (cytosol)
   Rhea 11016, 11017; KEGG R02422; MetaNetX MNXR95767

2. Phosphoribosylpyrophosphate synthetase, EC 2.7.6.1
   ATP + Alpha-D-Ribose 5-phosphate ⇌ AMP + H+ + 5-Phospho-alpha-D-ribose 1-diphosphate  (cytosol)
   Genes: CL_bin_17_GM000939
   MetaNetX MNXR103215

3. ATP phosphoribosyltransferase, EC 2.4.2.17
   ATP + 5-Phospho-alpha-D-ribose 1-diphosphate → 1-(5-Phosphoribosyl)-ATP + Diphosphate  (cytosol)
   Rhea http://identifiers.org/rhea/18473,http://identifiers.org/rhea/18474,http://identifiers.org/rhea/18475,http://identifiers.org/rhea/18476

4. 1-(5-phosphoribosyl)-5-[(5-phosphoribosylamino)methylideneamino)imidazole-4-carboxamide isomerase, EC 5.3.1.16
   1-(5-Phosphoribosyl)-5-[(5-phosphoribosylamino)methylideneamino]imidazole-4-carboxamide ⇌ 5-[(5-phospho-1-deoxyribulos-1-ylamino)methylideneamino]-1-(5-phosphoribosyl)imidazole-4-carboxamide  (cytosol)
   Rhea http://identifiers.org/rhea/15469,http://identifiers.org/rhea/15470,http://identifiers.org/rhea/15471,http://identifiers.org/rhea/15472

5. Imidazole-glycerol-3-phosphate synthase, EC 2.4.2.-, 4.1.3.-, 4.3.2.
   5-[(5-phospho-1-deoxyribulos-1-ylamino)methylideneamino]-1-(5-phosphoribosyl)imidazole-4-carboxamide + L-Glutamine → D-erythro-1-(Imidazol-4-yl)glycerol 3-phosphate + 5-Amino-1-(5-Phospho-D-ribosyl)imidazole-4-carboxamide + L-Glutamate + H+  (cytosol)
   Rhea http://identifiers.org/rhea/24793,http://identifiers.org/rhea/24794,http://identifiers.org/rhea/24795,http://identifiers.org/rhea/24796

6. Histidinol-phosphate transaminase, EC 2.6.1.9
   3-(Imidazol-4-yl)-2-oxopropyl phosphate + L-Glutamate → L-Histidinol phosphate + 2-Oxoglutarate  (cytosol)
   Rhea http://identifiers.org/rhea/23744,http://identifiers.org/rhea/23745,http://identifiers.org/rhea/23746,http://identifiers.org/rhea/23747

7. Histidinol-phosphatase, cytosol, EC 3.1.3.15
   H2O + H+ + L-Histidinol phosphate → L-Histidinol + Phosphate  (cytosol)
   Rhea http://identifiers.org/rhea/14465,http://identifiers.org/rhea/14466,http://identifiers.org/rhea/14467,http://identifiers.org/rhea/14468

8. Histidinol dehydrogenase, EC 1.1.1.23
   L-Histidinol + H2O + 2 NAD+ → 3 H+ + L-Histidine + 2 NADH  (cytosol)
   Rhea http://identifiers.org/rhea/20641,http://identifiers.org/rhea/20642,http://identifiers.org/rhea/20643,http://identifiers.org/rhea/20644